SLIME reaction in Saccharomyces cerevisiae S288C (part 1 of 2)
Subsystem of The Consensus Genome-Scale Metabolic Model of Yeast (hongzhonglu/digital_cell_course), a genome-scale metabolic model of Saccharomyces cerevisiae S288C. It holds 188 reactions.

reaction | equation | compartment | EC | gene rule | PMID
r_1449: inositol-P-ceramide B' (C24) [Golgi] SLIME rxn | inositol-P-ceramide B' (C24) [Golgi] -> 0.910264 inositol-P-ceramide backbone [Golgi] + 0.284483 C18:0 chain [cytoplasm] + 0.368644 C24:0 chain [cytoplasm] | several | - | - | -
r_4065: lipid chain pseudoreaction | 0.00808584 C16:0 chain + 0.0237302 C16:1 chain + 0.00226632 C18:0 chain + 0.00870664 C18:1 chain -> lipid chain | cytoplasm | - | - | -
r_1450: inositol-P-ceramide B' (C26) [Golgi] SLIME rxn | inositol-P-ceramide B' (C26) [Golgi] -> 0.938317 inositol-P-ceramide backbone [Golgi] + 0.284483 C18:0 chain [cytoplasm] + 0.396698 C26:0 chain [cytoplasm] | several | - | - | -
r_1451: inositol-P-ceramide C (C24) [Golgi] SLIME rxn | inositol-P-ceramide C (C24) [Golgi] -> 0.926263 inositol-P-ceramide backbone [Golgi] + 0.284483 C18:0 chain [cytoplasm] + 0.368644 C24:0 chain [cytoplasm] | several | - | - | -
r_1452: inositol-P-ceramide C (C26) [Golgi] SLIME rxn | inositol-P-ceramide C (C26) [Golgi] -> 0.954317 inositol-P-ceramide backbone [Golgi] + 0.284483 C18:0 chain [cytoplasm] + 0.396698 C26:0 chain [cytoplasm] | several | - | - | -
r_1453: inositol-P-ceramide A (C24) [Golgi] SLIME rxn | inositol-P-ceramide A (C24) [Golgi] -> 0.894264 inositol-P-ceramide backbone [Golgi] + 0.284483 C18:0 chain [cytoplasm] + 0.368644 C24:0 chain [cytoplasm] | several | - | - | -
r_1454: inositol-P-ceramide A (C26) [Golgi] SLIME rxn | inositol-P-ceramide A (C26) [Golgi] -> 0.922318 inositol-P-ceramide backbone [Golgi] + 0.284483 C18:0 chain [cytoplasm] + 0.396698 C26:0 chain [cytoplasm] | several | - | - | -
r_1455: inositol-P-ceramide B (C24) [Golgi] SLIME rxn | inositol-P-ceramide B (C24) [Golgi] -> 0.910264 inositol-P-ceramide backbone [Golgi] + 0.284483 C18:0 chain [cytoplasm] + 0.368644 C24:0 chain [cytoplasm] | several | - | - | -
r_1456: inositol-P-ceramide B (C26) [Golgi] SLIME rxn | inositol-P-ceramide B (C26) [Golgi] -> 0.938317 inositol-P-ceramide backbone [Golgi] + 0.284483 C18:0 chain [cytoplasm] + 0.396698 C26:0 chain [cytoplasm] | several | - | - | -
r_1457: inositol-P-ceramide D (C24) [Golgi] SLIME rxn | inositol-P-ceramide D (C24) [Golgi] -> 0.942262 inositol-P-ceramide backbone [Golgi] + 0.284483 C18:0 chain [cytoplasm] + 0.368644 C24:0 chain [cytoplasm] | several | - | - | -
r_1458: inositol-P-ceramide D (C26) [Golgi] SLIME rxn | inositol-P-ceramide D (C26) [Golgi] -> 0.970316 inositol-P-ceramide backbone [Golgi] + 0.284483 C18:0 chain [cytoplasm] + 0.396698 C26:0 chain [cytoplasm] | several | - | - | -
r_1479: inositol phosphomannosylinositol phosphoceramide A (C24) [Golgi] SLIME rxn | inositol phosphomannosylinositol phosphoceramide A (C24) [Golgi] -> 1.29853 inositol phosphomannosylinositol phosphoceramide backbone [Golgi] + 0.284483 C18:0 chain [cytoplasm] + 0.368644 C24:0 chain [cytoplasm] | several | - | - | -
r_1480: inositol phosphomannosylinositol phosphoceramide A (C26) [Golgi] SLIME rxn | inositol phosphomannosylinositol phosphoceramide A (C26) [Golgi] -> 1.32658 inositol phosphomannosylinositol phosphoceramide backbone [Golgi] + 0.284483 C18:0 chain [cytoplasm] + 0.396698 C26:0 chain [cytoplasm] | several | - | - | -
r_1481: inositol phosphomannosylinositol phosphoceramide B' (C24) [Golgi] SLIME rxn | inositol phosphomannosylinositol phosphoceramide B' (C24) [Golgi] -> 1.31453 inositol phosphomannosylinositol phosphoceramide backbone [Golgi] + 0.284483 C18:0 chain [cytoplasm] + 0.368644 C24:0 chain [cytoplasm] | several | - | - | -
r_1482: inositol phosphomannosylinositol phosphoceramide B' (C26) [Golgi] SLIME rxn | inositol phosphomannosylinositol phosphoceramide B' (C26) [Golgi] -> 1.34258 inositol phosphomannosylinositol phosphoceramide backbone [Golgi] + 0.284483 C18:0 chain [cytoplasm] + 0.396698 C26:0 chain [cytoplasm] | several | - | - | -
r_1483: inositol phosphomannosylinositol phosphoceramide B (C24) [Golgi] SLIME rxn | inositol phosphomannosylinositol phosphoceramide B (C24) [Golgi] -> 1.31453 inositol phosphomannosylinositol phosphoceramide backbone [Golgi] + 0.284483 C18:0 chain [cytoplasm] + 0.368644 C24:0 chain [cytoplasm] | several | - | - | -
r_1484: inositol phosphomannosylinositol phosphoceramide B (C26) [Golgi] SLIME rxn | inositol phosphomannosylinositol phosphoceramide B (C26) [Golgi] -> 1.34258 inositol phosphomannosylinositol phosphoceramide backbone [Golgi] + 0.284483 C18:0 chain [cytoplasm] + 0.396698 C26:0 chain [cytoplasm] | several | - | - | -
r_1485: inositol phosphomannosylinositol phosphoceramide C (C24) [Golgi] SLIME rxn | inositol phosphomannosylinositol phosphoceramide C (C24) [Golgi] -> 1.33053 inositol phosphomannosylinositol phosphoceramide backbone [Golgi] + 0.284483 C18:0 chain [cytoplasm] + 0.368644 C24:0 chain [cytoplasm] | several | - | - | -
r_1486: inositol phosphomannosylinositol phosphoceramide C (C26) [Golgi] SLIME rxn | inositol phosphomannosylinositol phosphoceramide C (C26) [Golgi] -> 1.35858 inositol phosphomannosylinositol phosphoceramide backbone [Golgi] + 0.284483 C18:0 chain [cytoplasm] + 0.396698 C26:0 chain [cytoplasm] | several | - | - | -
r_1487: inositol phosphomannosylinositol phosphoceramide D (C24) [Golgi] SLIME rxn | inositol phosphomannosylinositol phosphoceramide D (C24) [Golgi] -> 1.34653 inositol phosphomannosylinositol phosphoceramide backbone [Golgi] + 0.284483 C18:0 chain [cytoplasm] + 0.368644 C24:0 chain [cytoplasm] | several | - | - | -
r_1488: inositol phosphomannosylinositol phosphoceramide D (C26) [Golgi] SLIME rxn | inositol phosphomannosylinositol phosphoceramide D (C26) [Golgi] -> 1.37458 inositol phosphomannosylinositol phosphoceramide backbone [Golgi] + 0.284483 C18:0 chain [cytoplasm] + 0.396698 C26:0 chain [cytoplasm] | several | - | - | -
r_1509: mannosylinositol phosphorylceramide B' (C24) [Golgi] SLIME rxn | mannosylinositol phosphorylceramide B' (C24) [Golgi] -> 1.07241 mannosylinositol phosphorylceramide backbone [Golgi] + 0.284483 C18:0 chain [cytoplasm] + 0.368644 C24:0 chain [cytoplasm] | several | - | - | -
r_1510: mannosylinositol phosphorylceramide B' (C26) [Golgi] SLIME rxn | mannosylinositol phosphorylceramide B' (C26) [Golgi] -> 1.10046 mannosylinositol phosphorylceramide backbone [Golgi] + 0.284483 C18:0 chain [cytoplasm] + 0.396698 C26:0 chain [cytoplasm] | several | - | - | -
r_1511: mannosylinositol phosphorylceramide C (C24) [Golgi] SLIME rxn | mannosylinositol phosphorylceramide C (C24) [Golgi] -> 1.08841 mannosylinositol phosphorylceramide backbone [Golgi] + 0.284483 C18:0 chain [cytoplasm] + 0.368644 C24:0 chain [cytoplasm] | several | - | - | -
r_1512: mannosylinositol phosphorylceramide C (C26) [Golgi] SLIME rxn | mannosylinositol phosphorylceramide C (C26) [Golgi] -> 1.11646 mannosylinositol phosphorylceramide backbone [Golgi] + 0.284483 C18:0 chain [cytoplasm] + 0.396698 C26:0 chain [cytoplasm] | several | - | - | -
r_1513: mannosylinositol phosphorylceramide A (C24) [Golgi] SLIME rxn | mannosylinositol phosphorylceramide A (C24) [Golgi] -> 1.05641 mannosylinositol phosphorylceramide backbone [Golgi] + 0.284483 C18:0 chain [cytoplasm] + 0.368644 C24:0 chain [cytoplasm] | several | - | - | -
r_1514: mannosylinositol phosphorylceramide A (C26) [Golgi] SLIME rxn | mannosylinositol phosphorylceramide A (C26) [Golgi] -> 1.08446 mannosylinositol phosphorylceramide backbone [Golgi] + 0.284483 C18:0 chain [cytoplasm] + 0.396698 C26:0 chain [cytoplasm] | several | - | - | -
r_1515: mannosylinositol phosphorylceramide B (C24) [Golgi] SLIME rxn | mannosylinositol phosphorylceramide B (C24) [Golgi] -> 1.07241 mannosylinositol phosphorylceramide backbone [Golgi] + 0.284483 C18:0 chain [cytoplasm] + 0.368644 C24:0 chain [cytoplasm] | several | - | - | -
r_1516: mannosylinositol phosphorylceramide B (C26) [Golgi] SLIME rxn | mannosylinositol phosphorylceramide B (C26) [Golgi] -> 1.10046 mannosylinositol phosphorylceramide backbone [Golgi] + 0.284483 C18:0 chain [cytoplasm] + 0.396698 C26:0 chain [cytoplasm] | several | - | - | -
r_1517: mannosylinositol phosphorylceramide D (C24) [Golgi] SLIME rxn | mannosylinositol phosphorylceramide D (C24) [Golgi] -> 1.1044 mannosylinositol phosphorylceramide backbone [Golgi] + 0.284483 C18:0 chain [cytoplasm] + 0.368644 C24:0 chain [cytoplasm] | several | - | - | -
r_1518: mannosylinositol phosphorylceramide D (C26) [Golgi] SLIME rxn | mannosylinositol phosphorylceramide D (C26) [Golgi] -> 1.13246 mannosylinositol phosphorylceramide backbone [Golgi] + 0.284483 C18:0 chain [cytoplasm] + 0.396698 C26:0 chain [cytoplasm] | several | - | - | -
r_3963: 1-phosphatidyl-1D-myo-inositol (1-16:0, 2-16:1) [cytoplasm] SLIME rxn | 1-phosphatidyl-1D-myo-inositol (1-16:0, 2-16:1) -> 0.809028 1-phosphatidyl-1D-myo-inositol backbone + 0.256429 C16:0 chain + 0.254413 C16:1 chain | cytoplasm | - | - | -
r_4063: lipid backbone pseudoreaction | 0.0069103 1-phosphatidyl-1D-myo-inositol backbone + 0.0265829 ergosterol + 0.0068058 ergosterol ester backbone + 0.0014801 fatty acid backbone + 0.0059508 phosphatidyl-L-serine backbone + 0.025783 phosphatidylcholine backbone + 0.0069293 phosphatidylethanolamine backbone + 0.0068571 triglyceride backbone -> lipid backbone | cytoplasm | - | - | -
r_3964: 1-phosphatidyl-1D-myo-inositol (1-16:1, 2-16:1) [cytoplasm] SLIME rxn | 1-phosphatidyl-1D-myo-inositol (1-16:1, 2-16:1) -> 0.807012 1-phosphatidyl-1D-myo-inositol backbone + 0.508826 C16:1 chain | cytoplasm | - | - | -
r_3965: 1-phosphatidyl-1D-myo-inositol (1-18:0, 2-16:1) [cytoplasm] SLIME rxn | 1-phosphatidyl-1D-myo-inositol (1-18:0, 2-16:1) -> 0.837082 1-phosphatidyl-1D-myo-inositol backbone + 0.254413 C16:1 chain + 0.284483 C18:0 chain | cytoplasm | - | - | -
r_3966: 1-phosphatidyl-1D-myo-inositol (1-18:1, 2-16:1) [cytoplasm] SLIME rxn | 1-phosphatidyl-1D-myo-inositol (1-18:1, 2-16:1) -> 0.835066 1-phosphatidyl-1D-myo-inositol backbone + 0.254413 C16:1 chain + 0.282467 C18:1 chain | cytoplasm | - | - | -
r_3967: 1-phosphatidyl-1D-myo-inositol (1-16:0, 2-18:1) [cytoplasm] SLIME rxn | 1-phosphatidyl-1D-myo-inositol (1-16:0, 2-18:1) -> 0.837082 1-phosphatidyl-1D-myo-inositol backbone + 0.256429 C16:0 chain + 0.282467 C18:1 chain | cytoplasm | - | - | -
r_3968: 1-phosphatidyl-1D-myo-inositol (1-16:1, 2-18:1) [cytoplasm] SLIME rxn | 1-phosphatidyl-1D-myo-inositol (1-16:1, 2-18:1) -> 0.835066 1-phosphatidyl-1D-myo-inositol backbone + 0.254413 C16:1 chain + 0.282467 C18:1 chain | cytoplasm | - | - | -
r_3969: 1-phosphatidyl-1D-myo-inositol (1-18:0, 2-18:1) [cytoplasm] SLIME rxn | 1-phosphatidyl-1D-myo-inositol (1-18:0, 2-18:1) -> 0.865136 1-phosphatidyl-1D-myo-inositol backbone + 0.284483 C18:0 chain + 0.282467 C18:1 chain | cytoplasm | - | - | -
r_3970: 1-phosphatidyl-1D-myo-inositol (1-18:1, 2-18:1) [cytoplasm] SLIME rxn | 1-phosphatidyl-1D-myo-inositol (1-18:1, 2-18:1) -> 0.86312 1-phosphatidyl-1D-myo-inositol backbone + 0.564934 C18:1 chain | cytoplasm | - | - | -
r_3971: ergosteryl palmitoleate [endoplasmic reticulum membrane] SLIME rxn | ergosteryl palmitoleate [endoplasmic reticulum membrane] -> 0.633054 ergosterol ester backbone [endoplasmic reticulum membrane] + 0.254413 C16:1 chain [cytoplasm] | several | - | - | -
r_3972: ergosteryl oleate [endoplasmic reticulum membrane] SLIME rxn | ergosteryl oleate [endoplasmic reticulum membrane] -> 0.661108 ergosterol ester backbone [endoplasmic reticulum membrane] + 0.282467 C18:1 chain [cytoplasm] | several | - | - | -
r_3975: palmitate [cytoplasm] SLIME rxn | palmitate -> 0.255421 fatty acid backbone + 0.256429 C16:0 chain | cytoplasm | - | - | -
r_3976: palmitoleate [cytoplasm] SLIME rxn | palmitoleate -> 0.253405 fatty acid backbone + 0.254413 C16:1 chain | cytoplasm | - | - | -
r_3977: stearate [cytoplasm] SLIME rxn | stearate -> 0.283475 fatty acid backbone + 0.284483 C18:0 chain | cytoplasm | - | - | -
r_3978: oleate [cytoplasm] SLIME rxn | oleate -> 0.281459 fatty acid backbone + 0.282467 C18:1 chain | cytoplasm | - | - | -
r_3979: phosphatidyl-L-serine (1-16:0, 2-16:1) [endoplasmic reticulum membrane] SLIME rxn | phosphatidyl-L-serine (1-16:0, 2-16:1) [endoplasmic reticulum membrane] -> 0.733964 phosphatidyl-L-serine backbone [endoplasmic reticulum membrane] + 0.256429 C16:0 chain [cytoplasm] + 0.254413 C16:1 chain [cytoplasm] | several | - | - | -
r_3980: phosphatidyl-L-serine (1-16:1, 2-16:1) [endoplasmic reticulum membrane] SLIME rxn | phosphatidyl-L-serine (1-16:1, 2-16:1) [endoplasmic reticulum membrane] -> 0.731948 phosphatidyl-L-serine backbone [endoplasmic reticulum membrane] + 0.508826 C16:1 chain [cytoplasm] | several | - | - | -
r_3981: phosphatidyl-L-serine (1-18:0, 2-16:1) [endoplasmic reticulum membrane] SLIME rxn | phosphatidyl-L-serine (1-18:0, 2-16:1) [endoplasmic reticulum membrane] -> 0.762018 phosphatidyl-L-serine backbone [endoplasmic reticulum membrane] + 0.254413 C16:1 chain [cytoplasm] + 0.284483 C18:0 chain [cytoplasm] | several | - | - | -
r_3982: phosphatidyl-L-serine (1-18:1, 2-16:1) [endoplasmic reticulum membrane] SLIME rxn | phosphatidyl-L-serine (1-18:1, 2-16:1) [endoplasmic reticulum membrane] -> 0.760002 phosphatidyl-L-serine backbone [endoplasmic reticulum membrane] + 0.254413 C16:1 chain [cytoplasm] + 0.282467 C18:1 chain [cytoplasm] | several | - | - | -
r_3983: phosphatidyl-L-serine (1-16:0, 2-18:1) [endoplasmic reticulum membrane] SLIME rxn | phosphatidyl-L-serine (1-16:0, 2-18:1) [endoplasmic reticulum membrane] -> 0.762018 phosphatidyl-L-serine backbone [endoplasmic reticulum membrane] + 0.256429 C16:0 chain [cytoplasm] + 0.282467 C18:1 chain [cytoplasm] | several | - | - | -
r_3984: phosphatidyl-L-serine (1-16:1, 2-18:1) [endoplasmic reticulum membrane] SLIME rxn | phosphatidyl-L-serine (1-16:1, 2-18:1) [endoplasmic reticulum membrane] -> 0.760002 phosphatidyl-L-serine backbone [endoplasmic reticulum membrane] + 0.254413 C16:1 chain [cytoplasm] + 0.282467 C18:1 chain [cytoplasm] | several | - | - | -
r_3985: phosphatidyl-L-serine (1-18:0, 2-18:1) [endoplasmic reticulum membrane] SLIME rxn | phosphatidyl-L-serine (1-18:0, 2-18:1) [endoplasmic reticulum membrane] -> 0.790072 phosphatidyl-L-serine backbone [endoplasmic reticulum membrane] + 0.284483 C18:0 chain [cytoplasm] + 0.282467 C18:1 chain [cytoplasm] | several | - | - | -
r_3986: phosphatidyl-L-serine (1-18:1, 2-18:1) [endoplasmic reticulum membrane] SLIME rxn | phosphatidyl-L-serine (1-18:1, 2-18:1) [endoplasmic reticulum membrane] -> 0.788056 phosphatidyl-L-serine backbone [endoplasmic reticulum membrane] + 0.564934 C18:1 chain [cytoplasm] | several | - | - | -
r_3988: phosphatidylcholine (1-16:0, 2-16:1) [endoplasmic reticulum membrane] SLIME rxn | phosphatidylcholine (1-16:0, 2-16:1) [endoplasmic reticulum membrane] -> 0.732035 phosphatidylcholine backbone [endoplasmic reticulum membrane] + 0.256429 C16:0 chain [cytoplasm] + 0.254413 C16:1 chain [cytoplasm] | several | - | - | -
r_3989: phosphatidylcholine (1-16:1, 2-16:1) [endoplasmic reticulum membrane] SLIME rxn | phosphatidylcholine (1-16:1, 2-16:1) [endoplasmic reticulum membrane] -> 0.730019 phosphatidylcholine backbone [endoplasmic reticulum membrane] + 0.508826 C16:1 chain [cytoplasm] | several | - | - | -
r_3990: phosphatidylcholine (1-18:0, 2-16:1) [endoplasmic reticulum membrane] SLIME rxn | phosphatidylcholine (1-18:0, 2-16:1) [endoplasmic reticulum membrane] -> 0.744089 phosphatidylcholine backbone [endoplasmic reticulum membrane] + 0.254413 C16:1 chain [cytoplasm] + 0.284483 C18:0 chain [cytoplasm] | several | - | - | -
r_3991: phosphatidylcholine (1-18:1, 2-16:1) [endoplasmic reticulum membrane] SLIME rxn | phosphatidylcholine (1-18:1, 2-16:1) [endoplasmic reticulum membrane] -> 0.742074 phosphatidylcholine backbone [endoplasmic reticulum membrane] + 0.254413 C16:1 chain [cytoplasm] + 0.282467 C18:1 chain [cytoplasm] | several | - | - | -
r_3992: phosphatidylcholine (1-16:0, 2-18:1) [endoplasmic reticulum membrane] SLIME rxn | phosphatidylcholine (1-16:0, 2-18:1) [endoplasmic reticulum membrane] -> 0.760089 phosphatidylcholine backbone [endoplasmic reticulum membrane] + 0.256429 C16:0 chain [cytoplasm] + 0.282467 C18:1 chain [cytoplasm] | several | - | - | -
r_3993: phosphatidylcholine (1-16:1, 2-18:1) [endoplasmic reticulum membrane] SLIME rxn | phosphatidylcholine (1-16:1, 2-18:1) [endoplasmic reticulum membrane] -> 0.758073 phosphatidylcholine backbone [endoplasmic reticulum membrane] + 0.254413 C16:1 chain [cytoplasm] + 0.282467 C18:1 chain [cytoplasm] | several | - | - | -
r_3994: phosphatidylcholine (1-18:0, 2-18:1) [endoplasmic reticulum membrane] SLIME rxn | phosphatidylcholine (1-18:0, 2-18:1) [endoplasmic reticulum membrane] -> 0.772143 phosphatidylcholine backbone [endoplasmic reticulum membrane] + 0.284483 C18:0 chain [cytoplasm] + 0.282467 C18:1 chain [cytoplasm] | several | - | - | -
r_3995: phosphatidylcholine (1-18:1, 2-18:1) [endoplasmic reticulum membrane] SLIME rxn | phosphatidylcholine (1-18:1, 2-18:1) [endoplasmic reticulum membrane] -> 0.770127 phosphatidylcholine backbone [endoplasmic reticulum membrane] + 0.564934 C18:1 chain [cytoplasm] | several | - | - | -
r_3997: phosphatidylethanolamine (1-16:0, 2-16:1) [endoplasmic reticulum membrane] SLIME rxn | phosphatidylethanolamine (1-16:0, 2-16:1) [endoplasmic reticulum membrane] -> 0.689954 phosphatidylethanolamine backbone [endoplasmic reticulum membrane] + 0.256429 C16:0 chain [cytoplasm] + 0.254413 C16:1 chain [cytoplasm] | several | - | - | -
r_3998: phosphatidylethanolamine (1-16:1, 2-16:1) [endoplasmic reticulum membrane] SLIME rxn | phosphatidylethanolamine (1-16:1, 2-16:1) [endoplasmic reticulum membrane] -> 0.687939 phosphatidylethanolamine backbone [endoplasmic reticulum membrane] + 0.508826 C16:1 chain [cytoplasm] | several | - | - | -
r_3999: phosphatidylethanolamine (1-18:0, 2-16:1) [endoplasmic reticulum membrane] SLIME rxn | phosphatidylethanolamine (1-18:0, 2-16:1) [endoplasmic reticulum membrane] -> 0.718008 phosphatidylethanolamine backbone [endoplasmic reticulum membrane] + 0.254413 C16:1 chain [cytoplasm] + 0.284483 C18:0 chain [cytoplasm] | several | - | - | -
r_4000: phosphatidylethanolamine (1-18:1, 2-16:1) [endoplasmic reticulum membrane] SLIME rxn | phosphatidylethanolamine (1-18:1, 2-16:1) [endoplasmic reticulum membrane] -> 0.715992 phosphatidylethanolamine backbone [endoplasmic reticulum membrane] + 0.254413 C16:1 chain [cytoplasm] + 0.282467 C18:1 chain [cytoplasm] | several | - | - | -
r_4001: phosphatidylethanolamine (1-16:0, 2-18:1) [endoplasmic reticulum membrane] SLIME rxn | phosphatidylethanolamine (1-16:0, 2-18:1) [endoplasmic reticulum membrane] -> 0.718008 phosphatidylethanolamine backbone [endoplasmic reticulum membrane] + 0.256429 C16:0 chain [cytoplasm] + 0.282467 C18:1 chain [cytoplasm] | several | - | - | -
r_4002: phosphatidylethanolamine (1-16:1, 2-18:1) [endoplasmic reticulum membrane] SLIME rxn | phosphatidylethanolamine (1-16:1, 2-18:1) [endoplasmic reticulum membrane] -> 0.715992 phosphatidylethanolamine backbone [endoplasmic reticulum membrane] + 0.254413 C16:1 chain [cytoplasm] + 0.282467 C18:1 chain [cytoplasm] | several | - | - | -
r_4003: phosphatidylethanolamine (1-18:0, 2-18:1) [endoplasmic reticulum membrane] SLIME rxn | phosphatidylethanolamine (1-18:0, 2-18:1) [endoplasmic reticulum membrane] -> 0.746062 phosphatidylethanolamine backbone [endoplasmic reticulum membrane] + 0.284483 C18:0 chain [cytoplasm] + 0.282467 C18:1 chain [cytoplasm] | several | - | - | -
r_4004: phosphatidylethanolamine (1-18:1, 2-18:1) [endoplasmic reticulum membrane] SLIME rxn | phosphatidylethanolamine (1-18:1, 2-18:1) [endoplasmic reticulum membrane] -> 0.744046 phosphatidylethanolamine backbone [endoplasmic reticulum membrane] + 0.564934 C18:1 chain [cytoplasm] | several | - | - | -
r_4006: triglyceride (1-16:0, 2-16:1, 3-16:0) [endoplasmic reticulum membrane] SLIME rxn | triglyceride (1-16:0, 2-16:1, 3-16:0) [endoplasmic reticulum membrane] -> 0.80532 triglyceride backbone [endoplasmic reticulum membrane] + 0.512858 C16:0 chain [cytoplasm] + 0.254413 C16:1 chain [cytoplasm] | several | - | - | -
r_4007: triglyceride (1-16:0, 2-18:1, 3-16:0) [endoplasmic reticulum membrane] SLIME rxn | triglyceride (1-16:0, 2-18:1, 3-16:0) [endoplasmic reticulum membrane] -> 0.833373 triglyceride backbone [endoplasmic reticulum membrane] + 0.512858 C16:0 chain [cytoplasm] + 0.282467 C18:1 chain [cytoplasm] | several | - | - | -
r_4008: triglyceride (1-16:1, 2-16:1, 3-16:0) [endoplasmic reticulum membrane] SLIME rxn | triglyceride (1-16:1, 2-16:1, 3-16:0) [endoplasmic reticulum membrane] -> 0.803304 triglyceride backbone [endoplasmic reticulum membrane] + 0.256429 C16:0 chain [cytoplasm] + 0.508826 C16:1 chain [cytoplasm] | several | - | - | -
r_4009: triglyceride (1-16:1, 2-18:1, 3-16:0) [endoplasmic reticulum membrane] SLIME rxn | triglyceride (1-16:1, 2-18:1, 3-16:0) [endoplasmic reticulum membrane] -> 0.831358 triglyceride backbone [endoplasmic reticulum membrane] + 0.256429 C16:0 chain [cytoplasm] + 0.254413 C16:1 chain [cytoplasm] + 0.282467 C18:1 chain [cytoplasm] | several | - | - | -
r_4010: triglyceride (1-18:0, 2-16:1, 3-16:0) [endoplasmic reticulum membrane] SLIME rxn | triglyceride (1-18:0, 2-16:1, 3-16:0) [endoplasmic reticulum membrane] -> 0.833373 triglyceride backbone [endoplasmic reticulum membrane] + 0.256429 C16:0 chain [cytoplasm] + 0.254413 C16:1 chain [cytoplasm] + 0.284483 C18:0 chain [cytoplasm] | several | - | - | -
r_4011: triglyceride (1-18:0, 2-18:1, 3-16:0) [endoplasmic reticulum membrane] SLIME rxn | triglyceride (1-18:0, 2-18:1, 3-16:0) [endoplasmic reticulum membrane] -> 0.861427 triglyceride backbone [endoplasmic reticulum membrane] + 0.256429 C16:0 chain [cytoplasm] + 0.284483 C18:0 chain [cytoplasm] + 0.282467 C18:1 chain [cytoplasm] | several | - | - | -
r_4012: triglyceride (1-18:1, 2-16:1, 3-16:0) [endoplasmic reticulum membrane] SLIME rxn | triglyceride (1-18:1, 2-16:1, 3-16:0) [endoplasmic reticulum membrane] -> 0.831358 triglyceride backbone [endoplasmic reticulum membrane] + 0.256429 C16:0 chain [cytoplasm] + 0.254413 C16:1 chain [cytoplasm] + 0.282467 C18:1 chain [cytoplasm] | several | - | - | -
r_4013: triglyceride (1-18:1, 2-18:1, 3-16:0) [endoplasmic reticulum membrane] SLIME rxn | triglyceride (1-18:1, 2-18:1, 3-16:0) [endoplasmic reticulum membrane] -> 0.859411 triglyceride backbone [endoplasmic reticulum membrane] + 0.256429 C16:0 chain [cytoplasm] + 0.564934 C18:1 chain [cytoplasm] | several | - | - | -
r_4014: triglyceride (1-16:0, 2-16:1, 3-16:1) [endoplasmic reticulum membrane] SLIME rxn | triglyceride (1-16:0, 2-16:1, 3-16:1) [endoplasmic reticulum membrane] -> 0.803304 triglyceride backbone [endoplasmic reticulum membrane] + 0.256429 C16:0 chain [cytoplasm] + 0.508826 C16:1 chain [cytoplasm] | several | - | - | -
r_4015: triglyceride (1-16:0, 2-18:1, 3-16:1) [endoplasmic reticulum membrane] SLIME rxn | triglyceride (1-16:0, 2-18:1, 3-16:1) [endoplasmic reticulum membrane] -> 0.831358 triglyceride backbone [endoplasmic reticulum membrane] + 0.256429 C16:0 chain [cytoplasm] + 0.254413 C16:1 chain [cytoplasm] + 0.282467 C18:1 chain [cytoplasm] | several | - | - | -
r_4016: triglyceride (1-16:1, 2-16:1, 3-16:1) [endoplasmic reticulum membrane] SLIME rxn | triglyceride (1-16:1, 2-16:1, 3-16:1) [endoplasmic reticulum membrane] -> 0.801288 triglyceride backbone [endoplasmic reticulum membrane] + 0.763239 C16:1 chain [cytoplasm] | several | - | - | -
r_4017: triglyceride (1-16:1, 2-18:1, 3-16:1) [endoplasmic reticulum membrane] SLIME rxn | triglyceride (1-16:1, 2-18:1, 3-16:1) [endoplasmic reticulum membrane] -> 0.829342 triglyceride backbone [endoplasmic reticulum membrane] + 0.508826 C16:1 chain [cytoplasm] + 0.282467 C18:1 chain [cytoplasm] | several | - | - | -
r_4018: triglyceride (1-18:0, 2-16:1, 3-16:1) [endoplasmic reticulum membrane] SLIME rxn | triglyceride (1-18:0, 2-16:1, 3-16:1) [endoplasmic reticulum membrane] -> 0.831358 triglyceride backbone [endoplasmic reticulum membrane] + 0.508826 C16:1 chain [cytoplasm] + 0.284483 C18:0 chain [cytoplasm] | several | - | - | -
r_4019: triglyceride (1-18:0, 2-18:1, 3-16:1) [endoplasmic reticulum membrane] SLIME rxn | triglyceride (1-18:0, 2-18:1, 3-16:1) [endoplasmic reticulum membrane] -> 0.859411 triglyceride backbone [endoplasmic reticulum membrane] + 0.254413 C16:1 chain [cytoplasm] + 0.284483 C18:0 chain [cytoplasm] + 0.282467 C18:1 chain [cytoplasm] | several | - | - | -
r_4020: triglyceride (1-18:1, 2-16:1, 3-16:1) [endoplasmic reticulum membrane] SLIME rxn | triglyceride (1-18:1, 2-16:1, 3-16:1) [endoplasmic reticulum membrane] -> 0.829342 triglyceride backbone [endoplasmic reticulum membrane] + 0.508826 C16:1 chain [cytoplasm] + 0.282467 C18:1 chain [cytoplasm] | several | - | - | -
r_4021: triglyceride (1-18:1, 2-18:1, 3-16:1) [endoplasmic reticulum membrane] SLIME rxn | triglyceride (1-18:1, 2-18:1, 3-16:1) [endoplasmic reticulum membrane] -> 0.857395 triglyceride backbone [endoplasmic reticulum membrane] + 0.254413 C16:1 chain [cytoplasm] + 0.564934 C18:1 chain [cytoplasm] | several | - | - | -
r_4022: triglyceride (1-16:0, 2-16:1, 3-18:0) [endoplasmic reticulum membrane] SLIME rxn | triglyceride (1-16:0, 2-16:1, 3-18:0) [endoplasmic reticulum membrane] -> 0.833373 triglyceride backbone [endoplasmic reticulum membrane] + 0.256429 C16:0 chain [cytoplasm] + 0.254413 C16:1 chain [cytoplasm] + 0.284483 C18:0 chain [cytoplasm] | several | - | - | -
r_4023: triglyceride (1-16:0, 2-18:1, 3-18:0) [endoplasmic reticulum membrane] SLIME rxn | triglyceride (1-16:0, 2-18:1, 3-18:0) [endoplasmic reticulum membrane] -> 0.861427 triglyceride backbone [endoplasmic reticulum membrane] + 0.256429 C16:0 chain [cytoplasm] + 0.284483 C18:0 chain [cytoplasm] + 0.282467 C18:1 chain [cytoplasm] | several | - | - | -
r_4024: triglyceride (1-16:1, 2-16:1, 3-18:0) [endoplasmic reticulum membrane] SLIME rxn | triglyceride (1-16:1, 2-16:1, 3-18:0) [endoplasmic reticulum membrane] -> 0.831358 triglyceride backbone [endoplasmic reticulum membrane] + 0.508826 C16:1 chain [cytoplasm] + 0.284483 C18:0 chain [cytoplasm] | several | - | - | -
r_4025: triglyceride (1-16:1, 2-18:1, 3-18:0) [endoplasmic reticulum membrane] SLIME rxn | triglyceride (1-16:1, 2-18:1, 3-18:0) [endoplasmic reticulum membrane] -> 0.859411 triglyceride backbone [endoplasmic reticulum membrane] + 0.254413 C16:1 chain [cytoplasm] + 0.284483 C18:0 chain [cytoplasm] + 0.282467 C18:1 chain [cytoplasm] | several | - | - | -
r_4026: triglyceride (1-18:0, 2-16:1, 3-18:0) [endoplasmic reticulum membrane] SLIME rxn | triglyceride (1-18:0, 2-16:1, 3-18:0) [endoplasmic reticulum membrane] -> 0.861427 triglyceride backbone [endoplasmic reticulum membrane] + 0.254413 C16:1 chain [cytoplasm] + 0.568965 C18:0 chain [cytoplasm] | several | - | - | -
r_4027: triglyceride (1-18:0, 2-18:1, 3-18:0) [endoplasmic reticulum membrane] SLIME rxn | triglyceride (1-18:0, 2-18:1, 3-18:0) [endoplasmic reticulum membrane] -> 0.889481 triglyceride backbone [endoplasmic reticulum membrane] + 0.568965 C18:0 chain [cytoplasm] + 0.282467 C18:1 chain [cytoplasm] | several | - | - | -
r_4028: triglyceride (1-18:1, 2-16:1, 3-18:0) [endoplasmic reticulum membrane] SLIME rxn | triglyceride (1-18:1, 2-16:1, 3-18:0) [endoplasmic reticulum membrane] -> 0.859411 triglyceride backbone [endoplasmic reticulum membrane] + 0.254413 C16:1 chain [cytoplasm] + 0.284483 C18:0 chain [cytoplasm] + 0.282467 C18:1 chain [cytoplasm] | several | - | - | -
r_4029: triglyceride (1-18:1, 2-18:1, 3-18:0) [endoplasmic reticulum membrane] SLIME rxn | triglyceride (1-18:1, 2-18:1, 3-18:0) [endoplasmic reticulum membrane] -> 0.887465 triglyceride backbone [endoplasmic reticulum membrane] + 0.284483 C18:0 chain [cytoplasm] + 0.564934 C18:1 chain [cytoplasm] | several | - | - | -
r_4030: triglyceride (1-16:0, 2-16:1, 3-18:1) [endoplasmic reticulum membrane] SLIME rxn | triglyceride (1-16:0, 2-16:1, 3-18:1) [endoplasmic reticulum membrane] -> 0.831358 triglyceride backbone [endoplasmic reticulum membrane] + 0.256429 C16:0 chain [cytoplasm] + 0.254413 C16:1 chain [cytoplasm] + 0.282467 C18:1 chain [cytoplasm] | several | - | - | -
r_4031: triglyceride (1-16:0, 2-18:1, 3-18:1) [endoplasmic reticulum membrane] SLIME rxn | triglyceride (1-16:0, 2-18:1, 3-18:1) [endoplasmic reticulum membrane] -> 0.859411 triglyceride backbone [endoplasmic reticulum membrane] + 0.256429 C16:0 chain [cytoplasm] + 0.564934 C18:1 chain [cytoplasm] | several | - | - | -